Cardiolipin Biosynthesis CL(16:0/16:0/20:3(11Z,14Z,17Z)/14:0) (SMP0663927)

Organism: Rattus norvegicus
Category: Metabolite Pathway / Metabolic
Propagated by homology from SMP0223413

Summary:
Cardiolipin (CL) is an important component of the inner mitochondrial membrane where it constitutes about 20% of the total lipid composition. It is essential for the optimal function of numerous enzymes that are involved in mitochondrial energy metabolism (Wikipedia). Cardiolipin biosynthesis occurs mainly in the mitochondria, but there also exists an alternative synthesis route for CDP-diacylglycerol that takes place in the endoplasmic reticulum. This second route may supplement this pathway. All membrane-localized enzymes are coloured dark green in the image. First, dihydroxyacetone phosphate (or glycerone phosphate) from glycolysis is used by the cytosolic enzyme glycerol-3-phosphate dehydrogenase [NAD(+)] to synthesize sn-glycerol 3-phosphate. Second, the mitochondrial outer membrane enzyme glycerol-3-phosphate acyltransferase esterifies an acyl-group to the sn-1 position of sn-glycerol 3-phosphate to form 1-acyl-sn-glycerol 3-phosphate (lysophosphatidic acid or LPA). Third, the enzyme 1-acyl-sn-glycerol-3-phosphate acyltransferase converts LPA into phosphatidic acid (PA or 1,2-diacyl-sn-glycerol 3-phosphate) by esterifying an acyl-group to the sn-2 position of the glycerol backbone. PA is then transferred to the inner mitochondrial membrane to continue cardiolipin synthesis. Fourth, magnesium-dependent phosphatidate cytidylyltransferase catalyzes the conversion of PA into CDP-diacylglycerol. Fifth, CDP-diacylglycerol--glycerol-3-phosphate 3-phosphatidyltransferase synthesizes phosphatidylglycerophosphate (PGP). Sixth, phosphatidylglycerophosphatase and protein-tyrosine phosphatase dephosphorylates PGP to form phosphatidylglycerol (PG). Last, cardiolipin synthase catalyzes the synthesis of cardiolipin by transferring a phosphatidyl group from a second CDP-diacylglycerol to PG. It requires a divalent metal cation cofactor.

References:
PMID 15057822, PMID 22673903, PMID 15489334, PMID 15632090